Threonine and Lysine Metabolism in an organism that the file does not name
Subsystem of Halo_GEM_v1.2 (Halo-GEM), a genome-scale metabolic model of an organism that the file does not name. It holds 15 reactions and 16 genes.

- L-Allo-threonine -> Acetaldehyde + Glycine in the cytosol. L-allo-Threonine Aldolase, encoded by TD01GL002593 or TD01GL000854.
- 2-Oxoglutarate + N-Succinyl-LL-2,6-diaminoheptanedioate <-> L-Glutamate + N-Succinyl-2-L-amino-6-oxoheptanedioate in the cytosol. Succinyldiaminopimelate transaminase (EC 2.6.1.17), encoded by TD01GL002787 or TD01GL002006 or TD01GL003369 or TD01GL000520.
- H2O + N-Succinyl-LL-2,6-diaminoheptanedioate -> LL-2,6-Diaminoheptanedioate + Succinate in the cytosol. Succinyl-diaminopimelate desuccinylase (EC 3.5.1.18), encoded by TD01GL000517.
- LL-2,6-Diaminoheptanedioate <-> Meso-2,6-Diaminoheptanedioate in the cytosol. Diaminopimelate epimerase (EC 5.1.1.7), encoded by TD01GL003702.
- Meso-2,6-Diaminoheptanedioate + H+ -> CO2 + L-Lysine in the cytosol. Diaminopimelate decarboxylase (EC 4.1.1.20), encoded by TD01GL003703.
- L-Lysine <-> (3S)-3,6-Diaminohexanoate in the cytosol. Lysine 2,3-aminomutase (EC 5.4.3.2), encoded by TD01GL002389.
- L-Allo-threonine + Nicotinamide adenine dinucleotide phosphate <-> L-2-Amino-3-oxobutanoate + Nicotinamide adenine dinucleotide phosphate - reduced + H+ in the cytosol. L-allo-threonine dehydrogenase (EC 1.1.1.381), encoded by TD01GL000893.
- ATP + L-Homoserine -> ADP + O-Phospho-L-homoserine + H+ in the cytosol. Homoserine kinase (EC 2.7.1.39), no gene assigned.
- H2O + O-Phospho-L-homoserine -> Phosphate + L-Threonine in the cytosol. Threonine synthase (EC 4.2.3.1), encoded by TD01GL000470.
- L-Threonine -> Acetaldehyde + Glycine in the cytosol. Threonine aldolase (EC 4.1.2.48, 4.1.2.5), encoded by TD01GL002593 or TD01GL000854.
- L-Homoserine + Nicotinamide adenine dinucleotide phosphate <-> L-Aspartate 4-semialdehyde + Nicotinamide adenine dinucleotide phosphate - reduced + H+ in the cytosol. Homoserine dehydrogenase (NADPH) (EC 1.1.1.3), no gene assigned.
- Phosphate + L-Aspartate 4-semialdehyde + Nicotinamide adenine dinucleotide phosphate <-> 4-Phospho-L-aspartate + Nicotinamide adenine dinucleotide phosphate - reduced + H+ in the cytosol. Aspartate-semialdehyde dehydrogenase (EC 1.2.1.11), encoded by TD01GL001630.
- L-Aspartate 4-semialdehyde + Pyruvate -> 2,3-Dihydrodipicolinate + 2 H2O + H+ in the cytosol. Dihydrodipicolinate synthase, encoded by TD01GL003087.
- 2,3-Dihydrodipicolinate + Nicotinamide adenine dinucleotide phosphate - reduced + H+ -> 2,3,4,5-Tetrahydrodipicolinate + Nicotinamide adenine dinucleotide phosphate in the cytosol. Dihydrodipicolinate reductase (NADPH) (EC 1.3.1.26), encoded by TD01GL000345.
- H2O + 2,3,4,5-Tetrahydrodipicolinate + Succinyl-CoA -> Coenzyme A + N-Succinyl-2-L-amino-6-oxoheptanedioate in the cytosol. Tetrahydrodipicolinate succinylase (EC 2.3.1.117), encoded by TD01GL000518.

Genes: TD01GL002593, TD01GL000854, TD01GL002389, TD01GL002787, TD01GL002006, TD01GL003369, TD01GL000520, TD01GL000517, TD01GL003702, TD01GL000345, TD01GL000470, TD01GL001630, TD01GL003703, TD01GL003087, TD01GL000893, TD01GL000518